Results_151012_glucose_0.25_iMM904_NADcorrected_1127_FTHFLm (tlawrence3/Tasmanian-Devil): Phospholipid Metabolism
Organism: Saccharomyces cerevisiae S288C
4 reactions and 5 genes.
The model file names no subsystems; reactions are grouped by the subsystem or pathway that their identifiers have in BiGG, VMH, KEGG or MetaCyc, so a group may be only a fragment of its pathway.

- H2O + 0.005 phosphatidyl 1D myo inositol yeast specific => 0.02 Decanoate n C100 + 0.06 Dodecanoate n C120 + 0.5 sn Glycero 3 phospho 1 inositol + H + 0.27 Hexadecanoate n C160 + 0.17 Hexadecenoate n C161 + 0.05 octadecanoate n C180 + 0.24 octadecenoate n C181 + 0.09 octadecadienoate n C182 + 0.1 tetradecanoate n C140 in the extracellular space. Phospholipase B  phosphatidylinositol   yeast specific  extracellular, encoded by PLB1 or PLB2 or PLB3.
- H2O + 0.01 Phosphatidylcholine yeast specific => Choline + H + 0.01 Phosphatidate yeast specific in the cytosol. Phospholipase D  yeast specific, encoded by SPO14.
- ATP + myo Inositol hexakisphosphate => ADP + 5 Diphosphoinositol pentakisphosphate in the cytosol. 5 diphosphoinositol 1 2 3 4 6 pentakisphosphate synthase (EC 2.7.4.21), encoded by KCS1.
- ATP + 1D myo Inositol 1 3 4 5 6 pentakisphosphate => ADP + Diphosphoinositol_tetrakisphosphate in the cytosol. Diphosphoinositol 1 3 4 6 tetrakisphosphate synthase, encoded by KCS1.